One subsystem of L_lactis_fbc_delGLNS_delGLUSx_delGLUSy (behzadk/ParaGEM), a genome-scale metabolic model of an organism or community that the file does not name: 3 reactions and 5 genes.
The model file names no subsystems; reactions are grouped by the subsystem or pathway that their identifiers have in BiGG, VMH, KEGG or MetaCyc, so a group may be only a fragment of its pathway.

1. Beta-glucoside kinase
   ATP + H2O + Cellobiose => ADP + D-Glucose 6-phosphate + D-Glucose + H+  (cytosol)
   Genes: AAK05586_1

2. Alpha glucosidase, EC 3.2.1.20
   H2O + Maltose => 2 D-Glucose  (cytosol)
   Genes: AAK04794_1 or AAK05776_1 or AAK05779_1

3. Maltose phosphorylase, EC 2.4.1.8
   Maltose + Phosphate => D-Glucose + Beta D Glucose 1 phosphate  (cytosol)
   Genes: AAK05775_1

Subsystem: Starch and sucrose metabolism